KBase model GCF_000300235.2: Starch and sucrose metabolism
Organism: Thalassospira xiamenensis M-5 = DSM 17429
3 reactions and 2 genes.
The model file names no subsystems; reactions are grouped by the subsystem or pathway that their identifiers have in BiGG, VMH, KEGG or MetaCyc, so a group may be only a fragment of its pathway.

1. maltose glucohydrolase, EC 3.2.1.20
   H2O + Maltose => 2 D-Glucose  (cytosol)
   Genes: TH3_RS05765
   KEGG R06084

2. cellobiose glucohydrolase, EC 3.2.1.21
   H2O + CELB => 2 beta-D-Glucose  (cytosol)
   Genes: TH3_RS20630
   KEGG R06092

3. cellobiose glucohydrolase, EC 3.2.1.21, 3.2.1.74
   H2O + CELB => 2 D-Glucose  (cytosol)
   Genes: TH3_RS20630
   KEGG R06104